Butanoate metabolism in Enterococcus faecalis CH19
Subsystem of AGORA2 Enterococcus faecalis CH19, a genome-scale metabolic model of Enterococcus faecalis CH19, version 2.01. It holds 3 reactions and 2 genes.

1. acetolactate decarboxylase (ACLDC), EC 4.1.1.5
   (S)-2-Acetolactate + H+ -> (R)-Acetoin + CO2  (cytosol)
   Genes: UCS_RS09855

2. acetoin dehydrogenase complex (ACTNDH), EC 2.3.1.190
   (R)-Acetoin + CoA + NAD+ <-> Acetaldehyde + Acetyl-CoA + H+ + NADH  (cytosol)

3. Butyrate kinase, reversible (BUTKr), EC 2.7.2.7
   ATP + Butyrate <-> ADP + Butanoyl phosphate  (cytosol)
   Genes: UCS_RS11660

Genes: UCS_RS09855, UCS_RS11660